A KEGG organism pathway
Organism: Photorhabdus akhurstii (Prokaryotes > Bacteria > Enterobacteria > Photorhabdus) (part 7 of 9)
Projected from a reference pathway through KEGG orthologs, so not all of it need apply to this organism.

Further reactions
Acetaldehyde <=> Acetate. Acetaldehyde + NAD+ + H2O <=> Acetate + NADH + H+ (R00710, EC 1.2.1.3). Catalysed by aldehyde dehydrogenase (NAD+): B0X70_18620.
Acetyl phosphate <=> Acetate. Acetyl phosphate + H2O <=> Acetate + Orthophosphate (R00317, EC 3.6.1.7). Catalysed by acylphosphatase: B0X70_09115.
Pyruvate <=> Acetyl-CoA. Pyruvate + CoA + NAD+ <=> Acetyl-CoA + CO2 + NADH + H+ (R00209, EC 1.2.1.104). Catalysed by pyruvate dehydrogenase E1 component: B0X70_18255; dihydrolipoyl dehydrogenase: B0X70_18245; pyruvate dehydrogenase E2 component (dihydrolipoyllysine-residue acetyltransferase): B0X70_18250.
Pyruvate <=> Acetyl-CoA. Acetyl-CoA + Formate <=> CoA + Pyruvate (R00212, EC 2.3.1.54). Catalysed by formate C-acetyltransferase: B0X70_08390.
Pyruvate <=> (R)-Lactate. (R)-Lactate + NAD+ <=> Pyruvate + NADH + H+ (R00704, EC 1.1.1.28). Catalysed by D-lactate dehydrogenase (quinone): B0X70_14555; D-lactate dehydrogenase: B0X70_11130.
Pyruvate <=> L-Cysteine. L-Cysteine + H2O <=> Hydrogen sulfide + Pyruvate + Ammonia (R00782, EC 4.4.1.1, 4.4.1.13, 4.4.1.28). Catalysed by cystathionine gamma-lyase: B0X70_03145; cysteine-S-conjugate beta-lyase: B0X70_19725; L-cysteine desulfidase: B0X70_19230.
L-Cystine <=> Thiocysteine. L-Cystine + H2O <=> Pyruvate + Ammonia + Thiocysteine (R02408, EC 4.4.1.1, 4.4.1.13). Catalysed by cystathionine gamma-lyase: B0X70_03145; cysteine-S-conjugate beta-lyase: B0X70_19725.
L-Cysteate <=> 3-Sulfopyruvate. L-Cysteate + 2-Oxoglutarate <=> 3-Sulfopyruvate + L-Glutamate (R02433, EC 2.6.1.1). Catalysed by aspartate aminotransferase: B0X70_08965.
D-Alanine <=> D-Alanyl-D-alanine. ATP + 2 D-Alanine <=> ADP + Orthophosphate + D-Alanyl-D-alanine (R01150, EC 6.3.2.4). Catalysed by D-alanine-D-alanine ligase: ddl (B0X70_18400).
D-Alanine <=> O-D-Alanyl-poly(ribitol phosphate). ATP + D-Alanine + Poly(ribitol phosphate) <=> AMP + Diphosphate + O-D-Alanyl-poly(ribitol phosphate) (R02718, EC 6.1.1.13). Catalysed by D-alanine--poly(phosphoribitol) ligase subunit 1: B0X70_02465; D-alanine--poly(phosphoribitol) ligase subunit 2: B0X70_02480.
Pyruvate <=> Mercaptopyruvate. Mercaptopyruvate + Thioredoxin <=> Hydrogen sulfide + Pyruvate + Thioredoxin disulfide (R03105, EC 2.8.1.2). Catalysed by thiosulfate/3-mercaptopyruvate sulfurtransferase: B0X70_07905.
3-Sulfinylpyruvate <=> 3-Sulfino-L-alanine. 3-Sulfino-L-alanine + 2-Oxoglutarate <=> 3-Sulfinylpyruvate + L-Glutamate (R02619, EC 2.6.1.1). Catalysed by aspartate aminotransferase: B0X70_08965.
L-Cysteine + [Enzyme]-cysteine <=> [Enzyme]-S-sulfanylcysteine. [Enzyme]-cysteine + L-Cysteine <=> [Enzyme]-S-sulfanylcysteine + L-Alanine (R07460, EC 2.8.1.7). Catalysed by cysteine desulfurase: B0X70_04985, B0X70_15910, B0X70_16920, B0X70_23625.
Pyruvate <=> (R)-Lactate. (R)-Lactate + Quinone <=> Pyruvate + Hydroquinone (R11591, EC 1.1.5.12). Catalysed by D-lactate dehydrogenase (quinone): B0X70_14555.
Mercaptopyruvate <=> L-Cysteine. L-Cysteine + 2-Oxoglutarate <=> Mercaptopyruvate + Glutamate (R00896, EC 2.6.1.1). Catalysed by aspartate aminotransferase: B0X70_08965.
Methylglyoxal <=> Hydroxyacetone. Methylglyoxal + NADPH + H+ <=> Hydroxyacetone + NADP+ (R02528, EC 1.1.1.-). Catalysed by NADP-dependent alcohol dehydrogenase: B0X70_07990.
Phosphoenolpyruvate <=> Pyruvate. Nucleoside triphosphate + Pyruvate <=> NDP + Phosphoenolpyruvate (R02320, EC 2.7.1.40). Catalysed by pyruvate kinase: B0X70_10995, B0X70_13270.
Oxaloacetate <=> L-Aspartate. L-Aspartate + H2O + Oxygen <=> Oxaloacetate + Ammonia + Hydrogen peroxide (R00357, EC 1.4.3.16). Catalysed by L-aspartate oxidase: B0X70_17225.
L-Threonine <=> L-Threonine O-3-phosphate. L-Threonine + ATP <=> L-Threonine O-3-phosphate + ADP (R06531, EC 2.7.1.177). Catalysed by L-threonine kinase: B0X70_15185.
L-Threonine O-3-phosphate <=> D-1-Aminopropan-2-ol O-phosphate. L-Threonine O-3-phosphate <=> D-1-Aminopropan-2-ol O-phosphate + CO2 (R06530, EC 4.1.1.81). Catalysed by threonine-phosphate decarboxylase: B0X70_15190.
2-Oxoglutarate <=> Succinyl-CoA. 2-Oxoglutarate + CoA + NAD+ <=> Succinyl-CoA + CO2 + NADH + H+ (R08549, EC 1.2.1.105). Catalysed by 2-oxoglutarate dehydrogenase E1 component: B0X70_07340; dihydrolipoyl dehydrogenase: B0X70_18245; 2-oxoglutarate dehydrogenase E2 component (dihydrolipoamide succinyltransferase): B0X70_07345.
D-Glutamate <=> D-Glutamine. D-Glutamine + H2O <=> D-Glutamate + Ammonia (R01579, EC 3.5.1.2). Catalysed by glutaminase: B0X70_05905.
Succinate semialdehyde <=> 2,4-Dihydroxyhept-2-enedioate. Succinate semialdehyde + Pyruvate <=> 2,4-Dihydroxyhept-2-enedioate (R01647, EC 4.1.2.52). Catalysed by 4-hydroxy-2-oxoheptanedioate aldolase: B0X70_05340.
2-Hydroxy-2,4-pentadienoate <=> 2-Hydroxy-6-oxonona-2,4-diene-1,9-dioate. 2-Hydroxy-2,4-pentadienoate + Succinate <=> 2-Hydroxy-6-oxonona-2,4-diene-1,9-dioate + H2O (R02603, EC 3.7.1.14). Catalysed by 2-hydroxy-6-oxonona-2,4-dienedioate hydrolase: B0X70_11355.
2-Methylprop-2-enoyl-CoA <=> (S)-3-Hydroxyisobutyryl-CoA. 2-Methylprop-2-enoyl-CoA + H2O <=> (S)-3-Hydroxyisobutyryl-CoA (R04224, EC 4.2.1.17). Catalysed by 3-hydroxyacyl-CoA dehydrogenase / enoyl-CoA hydratase / 3-hydroxybutyryl-CoA epimerase: B0X70_16545; 3-hydroxyacyl-CoA dehydrogenase / enoyl-CoA hydratase / 3-hydroxybutyryl-CoA epimerase / enoyl-CoA isomerase: B0X70_22310.
(S)-Methylmalonate semialdehyde <=> Propanoyl-CoA. (S)-Methylmalonate semialdehyde + CoA + NAD+ <=> Propanoyl-CoA + CO2 + NADH + H+ (R00935, EC 1.2.1.27). Catalysed by malonate-semialdehyde dehydrogenase (acetylating) / methylmalonate-semialdehyde dehydrogenase: B0X70_09415.
(S)-Methylmalonate semialdehyde <=> Methylmalonate. (S)-Methylmalonate semialdehyde + NAD+ + H2O <=> Methylmalonate + NADH + H+ (R03869, EC 1.2.1.3). Catalysed by aldehyde dehydrogenase (NAD+): B0X70_18620.
(S)-Methylmalonate semialdehyde <=> L-3-Aminoisobutanoate. L-Alanine + (S)-Methylmalonate semialdehyde <=> Pyruvate + L-3-Aminoisobutanoate (R04187, EC 2.6.1.18). Catalysed by beta-alanine--pyruvate transaminase: B0X70_11575.
D-Phenylalanine <=> Phenylpyruvate. D-Phenylalanine + H2O + Quinone <=> Phenylpyruvate + Ammonia + Hydroquinone (R01374, EC 1.4.5.1). Catalysed by D-amino-acid dehydrogenase: B0X70_13000.
2-Phenylacetamide <=> Phenylacetic acid. 2-Phenylacetamide + H2O <=> Phenylacetic acid + Ammonia (R02540, EC 3.5.1.4). Catalysed by amidase: B0X70_11800.
Phenylacetic acid <=> Phenylacetaldehyde. Phenylacetaldehyde + NAD+ + H2O <=> Phenylacetic acid + NADH + H+ (R02536, EC 1.2.1.39). Catalysed by phenylacetaldehyde dehydrogenase: B0X70_02910.
L-Phenylalanine <=> N-Acetyl-L-phenylalanine. Acetyl-CoA + L-Phenylalanine <=> CoA + N-Acetyl-L-phenylalanine (R00693, EC 2.3.1.53). Catalysed by L-phenylalanine/L-methionine N-acetyltransferase: B0X70_15150.
4-Hydroxyphenylacetaldehyde <=> 4-Hydroxyphenylacetate. 4-Hydroxyphenylacetaldehyde + NAD+ + H2O <=> 4-Hydroxyphenylacetate + NADH + H+ (R02695, EC 1.2.1.39). Catalysed by phenylacetaldehyde dehydrogenase: B0X70_02910.
4-Hydroxyphenylacetate <=> 3,4-Dihydroxyphenylacetate. 4-Hydroxyphenylacetate + Oxygen + NADH + H+ <=> 3,4-Dihydroxyphenylacetate + NAD+ + H2O (R02698, EC 1.14.14.9). Catalysed by 4-hydroxyphenylacetate 3-monooxygenase: B0X70_01060, B0X70_02985, B0X70_05280; flavin reductase (NADH): B0X70_05275.
Itaconate <=> Itaconyl-CoA. ATP + Itaconate + CoA <=> ADP + Orthophosphate + Itaconyl-CoA (R02404, EC 6.2.1.5). Catalysed by succinyl-CoA synthetase alpha subunit: B0X70_07355; succinyl-CoA synthetase beta subunit: B0X70_07350.
Glycerone phosphate <=> Methylglyoxal. Glycerone phosphate <=> Methylglyoxal + Orthophosphate (R01016, EC 4.2.3.3). Catalysed by methylglyoxal synthase: B0X70_09100.
2-Deoxy-5-keto-D-gluconic acid 6-phosphate <=> 2-Deoxy-5-keto-D-gluconic acid. 2-Deoxy-5-keto-D-gluconic acid + ATP <=> 2-Deoxy-5-keto-D-gluconic acid 6-phosphate + ADP (R05661, EC 2.7.1.92). Catalysed by 5-dehydro-2-deoxygluconokinase: B0X70_09390.
6-Deoxy-5-ketofructose 1-phosphate <=> 2-Amino-3,7-dideoxy-D-threo-hept-6-ulosonic acid. L-Aspartate 4-semialdehyde + 6-Deoxy-5-ketofructose 1-phosphate <=> 2-Amino-3,7-dideoxy-D-threo-hept-6-ulosonic acid + Hydroxypyruvaldehyde phosphate (R08568, EC 2.2.1.10). Catalysed by fructose-bisphosphate aldolase / 2-amino-3,7-dideoxy-D-threo-hept-6-ulosonate synthase: B0X70_03095.
GTP <=> GMP. GTP + H2O <=> GMP + Diphosphate (R00426, EC 3.6.1.9). Catalysed by nucleoside triphosphate diphosphatase: B0X70_04905.
GTP <=> Guanosine 3'-diphosphate 5'-triphosphate. ATP + GTP <=> AMP + Guanosine 3'-diphosphate 5'-triphosphate (R00429, EC 2.7.6.5). Catalysed by GTP pyrophosphokinase: B0X70_04900; GTP diphosphokinase / guanosine-3',5'-bis(diphosphate) 3'-diphosphatase: B0X70_01200.
Guanosine 3'-diphosphate 5'-triphosphate <=> Guanosine 3',5'-bis(diphosphate). Guanosine 3'-diphosphate 5'-triphosphate + H2O <=> Guanosine 3',5'-bis(diphosphate) + Orthophosphate (R03409, EC 3.6.1.11, 3.6.1.40). Catalysed by exopolyphosphatase / guanosine-5'-triphosphate,3'-diphosphate pyrophosphatase: B0X70_14070, B0X70_23585.
Guanosine 3',5'-bis(diphosphate) <=> GDP. Guanosine 3',5'-bis(diphosphate) + H2O <=> GDP + Diphosphate (R00336, EC 3.1.7.2). Catalysed by GTP diphosphokinase / guanosine-3',5'-bis(diphosphate) 3'-diphosphatase: B0X70_01200.
GDP <=> GTP. GTP + Pyruvate <=> GDP + Phosphoenolpyruvate (R00430, EC 2.7.1.40). Catalysed by pyruvate kinase: B0X70_10995, B0X70_13270.
GTP <=> 3',5'-Cyclic GMP. GTP <=> 3',5'-Cyclic GMP + Diphosphate (R00434, EC 4.6.1.1). Catalysed by adenylate cyclase, class 1: B0X70_23455.
GMP <=> Guanosine. ATP + Guanosine <=> ADP + GMP (R01228, EC 2.7.1.73). Catalysed by inosine kinase: B0X70_19090.
Guanine <=> GMP. GMP + Diphosphate <=> Guanine + 5-Phospho-alpha-D-ribose 1-diphosphate (R01229, EC 2.4.2.22, 2.4.2.8). Catalysed by hypoxanthine phosphoribosyltransferase: B0X70_04665; xanthine phosphoribosyltransferase: B0X70_06280.
Xanthine <=> Xanthosine 5'-phosphate. Xanthosine 5'-phosphate + Diphosphate <=> Xanthine + 5-Phospho-alpha-D-ribose 1-diphosphate (R02142, EC 2.4.2.22, 2.4.2.8). Catalysed by hypoxanthine phosphoribosyltransferase: B0X70_04665; xanthine phosphoribosyltransferase: B0X70_06280.
Xanthosine 5'-phosphate <=> Xanthosine. Xanthosine 5'-phosphate + H2O <=> Xanthosine + Orthophosphate (R02719, EC 3.1.3.5). Catalysed by 5'-nucleotidase: B0X70_08130; 5'/3'-nucleotidase: B0X70_04085; 5'-nucleotidase / UDP-sugar diphosphatase: ushA.
Xanthosine <=> Xanthine. Xanthosine + Orthophosphate <=> Xanthine + alpha-D-Ribose 1-phosphate (R02297, EC 2.4.2.1). Catalysed by purine-nucleoside phosphorylase: B0X70_03140.
dGTP <=> dGMP. dGTP + H2O <=> dGMP + Diphosphate (R01855, EC 3.6.1.-). Catalysed by XTP/dITP diphosphohydrolase: B0X70_05935.
dGTP <=> Deoxyguanosine. dGTP + H2O <=> Deoxyguanosine + Triphosphate (R01856, EC 3.1.5.1). Catalysed by dGTPase: B0X70_04885.
Deoxyguanosine <=> dGMP. dGMP + H2O <=> Deoxyguanosine + Orthophosphate (R01968, EC 3.1.3.5, 3.1.3.89). Catalysed by 5'-nucleotidase: B0X70_08130; 5'/3'-nucleotidase: B0X70_04085; 5'-deoxynucleotidase: B0X70_15855; 5'-nucleotidase / UDP-sugar diphosphatase: ushA.
Deoxyguanosine <=> Guanine. Deoxyguanosine + Orthophosphate <=> Guanine + 2-Deoxy-D-ribose 1-phosphate (R01969, EC 2.4.2.1). Catalysed by purine-nucleoside phosphorylase: B0X70_03140.
GTP <=> dGTP. GTP + Formate <=> dGTP + CO2 + H2O (R11633, EC 1.1.98.6). Catalysed by ribonucleoside-triphosphate reductase (formate): B0X70_22665.
Dihydrofolate <=> Folate. Dihydrofolate + NAD+ <=> Folate + NADH + H+ (R02235, EC 1.5.1.3). Catalysed by dihydrofolate reductase: folA.
Folate <=> Tetrahydrofolate. Tetrahydrofolate + 2 NAD+ <=> Folate + 2 NADH + 2 H+ (R00937, EC 1.5.1.3). Catalysed by dihydrofolate reductase: folA.
Tetrahydrofolate <=> 10-Formyltetrahydrofolate. 10-Formyltetrahydrofolate + H2O <=> Formate + Tetrahydrofolate (R00944, EC 3.5.1.10). Catalysed by formyltetrahydrofolate deformylase: B0X70_12665.
Folinic acid <=> 5,10-Methenyltetrahydrofolate. ATP + Folinic acid + H+ <=> ADP + Orthophosphate + 5,10-Methenyltetrahydrofolate (R02301, EC 6.3.3.2). Catalysed by 5-formyltetrahydrofolate cyclo-ligase: B0X70_18185.
Tetrahydrofolate <=> 10-Formyltetrahydrofolate. L-Methionyl-tRNA + 10-Formyltetrahydrofolate <=> Tetrahydrofolate + N-Formylmethionyl-tRNA (R03940, EC 2.1.2.9). Catalysed by methionyl-tRNA formyltransferase: B0X70_07255, B0X70_23770.
Tetrahydrofolate <=> 5,10-Methenyltetrahydrofolate. 5'-Phosphoribosylglycinamide + 5,10-Methenyltetrahydrofolate + H2O <=> 5'-Phosphoribosyl-N-formylglycinamide + Tetrahydrofolate (R04326, EC 2.1.2.2). Catalysed by phosphoribosylglycinamide formyltransferase 1: B0X70_14055.
Folate <=> Tetrahydrofolate. Tetrahydrofolate + 2 NADP+ <=> Folate + 2 NADPH + 2 H+ (R00940, EC 1.5.1.3). Catalysed by dihydrofolate reductase: folA.
Dihydrofolate <=> Folate. Dihydrofolate + NADP+ <=> Folate + NADPH + H+ (R02236, EC 1.5.1.3). Catalysed by dihydrofolate reductase: folA.
L-Methionine <=> Methanethiol. O-Acetyl-L-homoserine + Methanethiol <=> L-Methionine + Acetate (R00651, EC 2.5.1.49). Catalysed by O-acetylhomoserine (thiol)-lyase: B0X70_17850.
Thiosulfate <=> Sulfite. Thiosulfate + Cyanide ion <=> Sulfite + Thiocyanate (R01931, EC 2.8.1.1). Catalysed by thiosulfate/3-mercaptopyruvate sulfurtransferase: B0X70_07905; thiosulfate sulfurtransferase: B0X70_00810.
P1,P4-Bis(5'-adenosyl)tetraphosphate <=> ADP. P1,P4-Bis(5'-adenosyl)tetraphosphate + H2O <=> 2 ADP (R00125, EC 3.6.1.41). Catalysed by bis(5'-nucleosyl)-tetraphosphatase (symmetrical): B0X70_03510.
AMP <=> Adenine. AMP + H2O <=> Adenine + D-Ribose 5-phosphate (R00182, EC 3.2.2.4). Catalysed by pyrimidine/purine-5'-nucleotide nucleosidase: B0X70_03775.
Adenosine <=> Adenine. Adenosine + Orthophosphate <=> Adenine + alpha-D-Ribose 1-phosphate (R01561, EC 2.4.2.1). Catalysed by purine-nucleoside phosphorylase: B0X70_03140; purine-nucleoside/S-methyl-5'-thioadenosine phosphorylase / adenosine deaminase: B0X70_06445.
AMP <=> Adenine. AMP + Diphosphate <=> Adenine + 5-Phospho-alpha-D-ribose 1-diphosphate (R00190, EC 2.4.2.7). Catalysed by adenine phosphoribosyltransferase: B0X70_19130.
ATP <=> AMP. ATP + H2O <=> AMP + Diphosphate (R00087, EC 3.6.1.9). Catalysed by nucleoside triphosphate diphosphatase: B0X70_04905.
ATP <=> 3',5'-Cyclic AMP. ATP <=> 3',5'-Cyclic AMP + Diphosphate (R00089, EC 4.6.1.1). Catalysed by adenylate cyclase, class 1: B0X70_23455.
3',5'-Cyclic AMP <=> AMP. 3',5'-Cyclic AMP + H2O <=> AMP (R00191, EC 3.1.4.53). Catalysed by 3',5'-cyclic-AMP phosphodiesterase: B0X70_19780.
dATP <=> dADP. dATP + Pyruvate <=> dADP + Phosphoenolpyruvate (R01138, EC 2.7.1.40). Catalysed by pyruvate kinase: B0X70_10995, B0X70_13270.
dADP <=> dAMP. ATP + dAMP <=> ADP + dADP (R01547, EC 2.7.4.3). Catalysed by adenylate kinase: B0X70_19105.
dAMP <=> Deoxyadenosine. dAMP + H2O <=> Deoxyadenosine + Orthophosphate (R02088, EC 3.1.3.5, 3.1.3.89). Catalysed by 5'-nucleotidase: B0X70_08130; 5'/3'-nucleotidase: B0X70_04085; 5'-deoxynucleotidase: B0X70_15855; 5'-nucleotidase / UDP-sugar diphosphatase: ushA.
Deoxyadenosine <=> Deoxyinosine. Deoxyadenosine + H2O <=> Deoxyinosine + Ammonia (R02556, EC 3.5.4.4). Catalysed by adenosine deaminase: B0X70_12150, B0X70_14125.
Deoxyadenosine <=> Adenine. Deoxyadenosine + Orthophosphate <=> Adenine + 2-Deoxy-D-ribose 1-phosphate (R02557, EC 2.4.2.1). Catalysed by purine-nucleoside phosphorylase: B0X70_03140.
ATP <=> dATP. ATP + Formate <=> dATP + CO2 + H2O (R11634, EC 1.1.98.6). Catalysed by ribonucleoside-triphosphate reductase (formate): B0X70_22665.
L-Methionine <=> L-Methionine S-oxide. L-Methionine + Thioredoxin disulfide + H2O <=> L-Methionine S-oxide + Thioredoxin (R02025, EC 1.8.4.14). Catalysed by L-methionine (R)-S-oxide reductase: B0X70_13680.
Cob(I)yrinate a,c diamide <=> Adenosyl cobyrinate a,c diamide. Cob(I)yrinate a,c diamide + ATP <=> Adenosyl cobyrinate a,c diamide + Triphosphate (R05220, EC 2.5.1.17). Catalysed by cob(I)alamin adenosyltransferase: B0X70_12445, B0X70_15175.
1-(5'-Phosphoribosyl)-5-amino-4-imidazolecarboxamide <=> 5-Amino-4-imidazolecarboxyamide. 1-(5'-Phosphoribosyl)-5-amino-4-imidazolecarboxamide + Diphosphate <=> 5-Amino-4-imidazolecarboxyamide + 5-Phospho-alpha-D-ribose 1-diphosphate (R04378, EC 2.4.2.7). Catalysed by adenine phosphoribosyltransferase: B0X70_19130.
IMP <=> Inosine. ATP + Inosine <=> ADP + IMP (R01131, EC 2.7.1.73). Catalysed by inosine kinase: B0X70_19090.
Inosine <=> Hypoxanthine. Inosine + H2O <=> Hypoxanthine + D-Ribose (R01770, EC 3.2.2.2). Catalysed by inosine/uridine nucleosidase: rihB (B0X70_02890).
Hypoxanthine <=> Deoxyinosine. Deoxyinosine + Orthophosphate <=> Hypoxanthine + 2-Deoxy-D-ribose 1-phosphate (R02748, EC 2.4.2.1). Catalysed by purine-nucleoside phosphorylase: B0X70_03140.
IMP <=> Hypoxanthine. IMP + Diphosphate <=> Hypoxanthine + 5-Phospho-alpha-D-ribose 1-diphosphate (R01132, EC 2.4.2.8). Catalysed by hypoxanthine phosphoribosyltransferase: B0X70_04665.
Dimethylallyl diphosphate <=> tRNA containing 6-isopentenyladenosine. Dimethylallyl diphosphate + tRNA adenine <=> Diphosphate + tRNA containing 6-isopentenyladenosine (R01122, EC 2.5.1.75). Catalysed by tRNA dimethylallyltransferase: B0X70_23085.
3-Methyl-2-oxobutanoic acid <=> L-Valine. L-Valine + Pyruvate <=> 3-Methyl-2-oxobutanoic acid + L-Alanine (R01215, EC 2.6.1.66). Catalysed by valine--pyruvate aminotransferase: B0X70_01320; alanine-synthesizing transaminase: B0X70_15850.
3-Methyl-2-oxobutanoic acid <=> [Dihydrolipoyllysine-residue (2-methylpropanoyl)transferase] S-(2-methylpropanoyl)dihydrolipoyllysine. 3-Methyl-2-oxobutanoic acid + Enzyme N6-(lipoyl)lysine <=> [Dihydrolipoyllysine-residue (2-methylpropanoyl)transferase] S-(2-methylpropanoyl)dihydrolipoyllysine + CO2 (R01701, EC 1.2.4.4). Catalysed by 2-oxoisovalerate dehydrogenase E1 component: B0X70_09635, B0X70_14250.
2-Oxobutanoate <=> Propanoyl-CoA. 2-Oxobutanoate + CoA <=> Propanoyl-CoA + Formate (R06987, EC 2.3.1.54). Catalysed by formate C-acetyltransferase: B0X70_08390.
2-Oxobutanoate <=> 2-(alpha-Hydroxypropyl)thiamine diphosphate. 2-Oxobutanoate + Thiamin diphosphate <=> 2-(alpha-Hydroxypropyl)thiamine diphosphate + CO2 (R10996, EC 1.2.4.4). Catalysed by 2-oxoisovalerate dehydrogenase E1 component: B0X70_09635, B0X70_14250.
2-(alpha-Hydroxypropyl)thiamine diphosphate <=> Enzyme N6-(S-propyldihydrolipoyl)lysine. 2-(alpha-Hydroxypropyl)thiamine diphosphate + Enzyme N6-(lipoyl)lysine <=> Enzyme N6-(S-propyldihydrolipoyl)lysine + Thiamin diphosphate (R10997, EC 1.2.4.4). Catalysed by 2-oxoisovalerate dehydrogenase E1 component: B0X70_09635, B0X70_14250.
(S)-3-Methyl-2-oxopentanoic acid <=> [Dihydrolipoyllysine-residue (2-methylpropanoyl)transferase] S-(2-methylbutanoyl)dihydrolipoyllysine. (S)-3-Methyl-2-oxopentanoic acid + Enzyme N6-(lipoyl)lysine <=> [Dihydrolipoyllysine-residue (2-methylpropanoyl)transferase] S-(2-methylbutanoyl)dihydrolipoyllysine + CO2 (R04225, EC 1.2.4.4). Catalysed by 2-oxoisovalerate dehydrogenase E1 component: B0X70_09635, B0X70_14250.
alpha-D-Glucose <=> D-Fructose (R00878, EC 5.3.1.5). Catalysed by xylose isomerase: B0X70_11650.
D-Fructose 1-phosphate <=> Glycerone phosphate. D-Fructose 1-phosphate <=> Glycerone phosphate + D-Glyceraldehyde (R02568, EC 4.1.2.13). Catalysed by fructose-bisphosphate aldolase, class II: B0X70_05125; fructose-bisphosphate aldolase, class I: B0X70_14180; fructose-bisphosphate aldolase / 2-amino-3,7-dideoxy-D-threo-hept-6-ulosonate synthase: B0X70_03095.
D-Fructose 1-phosphate <=> D-Fructose 1,6-bisphosphate. ATP + D-Fructose 1-phosphate <=> ADP + D-Fructose 1,6-bisphosphate (R13203, EC 2.7.1.56). Catalysed by 1-phosphofructokinase: B0X70_14610.
D-Mannose <=> D-Mannose 6-phosphate. Protein N(pi)-phospho-L-histidine + D-Mannose <=> Protein histidine + D-Mannose 6-phosphate (R02630, EC 2.7.1.191). Catalysed by mannose PTS system EIIAB component: B0X70_13750; mannose PTS system EIIC component: B0X70_13755; mannose PTS system EIID component: B0X70_13760.
D-Fructose <=> D-Fructose 1-phosphate. Protein N(pi)-phospho-L-histidine + D-Fructose <=> Protein histidine + D-Fructose 1-phosphate (R03232, EC 2.7.1.202). Catalysed by fructose PTS system EIIBC or EIIC component: B0X70_10230.
alpha-D-Glucose <=> beta-D-Glucose (R01602, EC 5.1.3.3). Catalysed by aldose 1-epimerase: galM.
beta-D-Glucose <=> beta-D-Glucose 6-phosphate. ATP + beta-D-Glucose <=> ADP + beta-D-Glucose 6-phosphate (R01600, EC 2.7.1.2). Catalysed by glucokinase: B0X70_07215.
alpha-D-Glucose 6-phosphate <=> alpha-D-Glucose. Protein N(pi)-phospho-L-histidine + D-Glucose <=> Protein histidine + alpha-D-Glucose 6-phosphate (R02738, EC 2.7.1.199). Catalysed by sugar PTS system EIIA component: B0X70_07075; maltose/glucose PTS system EIICB component: B0X70_10215.
CTP <=> CMP. CTP + H2O <=> CMP + Diphosphate (R00515, EC 3.6.1.9, 3.6.1.-). Catalysed by nucleoside triphosphate diphosphatase: B0X70_04905; nucleoside triphosphate pyrophosphatase: B0X70_20685.
CMP <=> Cytosine. CMP + H2O <=> Cytosine + D-Ribose 5-phosphate (R00510, EC 3.2.2.10). Catalysed by pyrimidine/purine-5'-nucleotide nucleosidase: B0X70_03775.
CMP <=> Cytidine. CMP + H2O <=> Cytidine + Orthophosphate (R00511, EC 3.1.3.5). Catalysed by 5'-nucleotidase: B0X70_08130; 5'/3'-nucleotidase: B0X70_04085; 5'-nucleotidase / UDP-sugar diphosphatase: ushA.
Cytidine <=> Uridine. Cytidine + H2O <=> Uridine + Ammonia (R01878, EC 3.5.4.5). Catalysed by cytidine deaminase: B0X70_08045, B0X70_09945, B0X70_11570.
Uridine <=> Uracil. Uridine + H2O <=> Uracil + D-Ribose (R01080, EC 3.2.2.3). Catalysed by inosine/uridine nucleosidase: rihB.
Uracil <=> Pseudouridine 5'-phosphate. Uracil + D-Ribose 5-phosphate <=> Pseudouridine 5'-phosphate + H2O (R01055, EC 4.2.1.70). Catalysed by pseudouridylate synthase: B0X70_02625.
CMP <=> Cytidine. ATP + Cytidine <=> ADP + CMP (R00513, EC 2.7.1.48). Catalysed by uridine kinase: B0X70_08070.
CMP <=> Cytidine. UTP + Cytidine <=> UDP + CMP (R00516). Catalysed by uridine kinase: B0X70_08070.
CMP <=> Cytidine. GTP + Cytidine <=> GDP + CMP (R00517, EC 2.7.1.48). Catalysed by uridine kinase: B0X70_08070.
CMP <=> Cytidine. dATP + Cytidine <=> dADP + CMP (R01548). Catalysed by uridine kinase: B0X70_08070.
CMP <=> Cytidine. dGTP + Cytidine <=> dGDP + CMP (R02091). Catalysed by uridine kinase: B0X70_08070.
CMP <=> Cytidine. dCTP + Cytidine <=> dCDP + CMP (R02371). Catalysed by uridine kinase: B0X70_08070.
CMP <=> Cytidine. dUTP + Cytidine <=> dUDP + CMP (R02372). Catalysed by uridine kinase: B0X70_08070.
CDP <=> CMP. ATP + CMP <=> ADP + CDP (R00512, EC 2.7.4.25). Catalysed by CMP/dCMP kinase: B0X70_08435.
dCTP <=> dUTP. dCTP + H2O <=> dUTP + Ammonia (R02325, EC 3.5.4.13). Catalysed by dCTP deaminase: B0X70_08075.
dUDP <=> dUMP. ATP + dUMP <=> ADP + dUDP (R02098, EC 2.7.4.9). Catalysed by dTMP kinase: B0X70_18480.
dUTP <=> UTP. UTP + Formate <=> dUTP + CO2 + H2O (R11635, EC 1.1.98.6). Catalysed by ribonucleoside-triphosphate reductase (formate): B0X70_22665.
CTP <=> dCTP. CTP + Formate <=> dCTP + CO2 + H2O (R11636, EC 1.1.98.6). Catalysed by ribonucleoside-triphosphate reductase (formate): B0X70_22665.
D-Serine <=> Pyruvate. D-Serine <=> Pyruvate + Ammonia (R00221, EC 4.3.1.18). Catalysed by D-serine dehydratase: B0X70_10135.
L-Serine <=> L-Cysteine. L-Serine + Hydrogen sulfide <=> L-Cysteine + H2O (R00891, EC 4.2.1.22). Catalysed by cystathionine beta-synthase: B0X70_03150.
L-Serine <=> 5,10-Methylenetetrahydromethanopterin. L-Serine + 5,6,7,8-Tetrahydromethanopterin <=> 5,10-Methylenetetrahydromethanopterin + Glycine + H2O (R09099, EC 2.1.2.1). Catalysed by glycine hydroxymethyltransferase: B0X70_16960, glyA.
Chitin <=> N-Acetyl-D-glucosamine. Chitin + H2O <=> N-Acetyl-D-glucosamine + Chitin (R01206, EC 3.2.1.14). Catalysed by chitinase: B0X70_12480, B0X70_12495.
Chitin <=> Chitobiose. Chitin + H2O <=> Chitobiose + Chitin (R02334, EC 3.2.1.14). Catalysed by chitinase: B0X70_12480, B0X70_12495.
Chitobiose <=> N-Acetyl-D-glucosamine. Chitobiose + H2O <=> 2 N-Acetyl-D-glucosamine (R00022, EC 3.2.1.52). Catalysed by beta-N-acetylhexosaminidase: B0X70_14420; hexosaminidase: B0X70_06775.
Uroporphyrinogen I <=> Coproporphyrinogen I. Uroporphyrinogen I <=> Coproporphyrinogen I + 4 CO2 (R04972, EC 4.1.1.37). Catalysed by uroporphyrinogen decarboxylase: B0X70_02340.
Heme <=> Heme O. Heme + H2O + trans,trans-Farnesyl diphosphate <=> Heme O + Diphosphate (R07411, EC 2.5.1.141). Catalysed by heme o synthase: B0X70_19320.
Hydroxyproline <=> L-1-Pyrroline-3-hydroxy-5-carboxylate. Hydroxyproline + NAD+ <=> L-1-Pyrroline-3-hydroxy-5-carboxylate + NADH + H+ (R03291, EC 1.5.1.2). Catalysed by pyrroline-5-carboxylate reductase: B0X70_05945.
Hydroxyproline <=> L-1-Pyrroline-3-hydroxy-5-carboxylate. Hydroxyproline + NADP+ <=> L-1-Pyrroline-3-hydroxy-5-carboxylate + NADPH + H+ (R03293, EC 1.5.1.2). Catalysed by pyrroline-5-carboxylate reductase: B0X70_05945.
alpha-D-Ribose 1-phosphate <=> D-Ribose 5-phosphate (R01057, EC 5.4.2.2, 5.4.2.7). Catalysed by phosphoglucomutase: B0X70_07225; phosphopentomutase: B0X70_03135.
UMP <=> UTP. UTP + H2O <=> UMP + Diphosphate (R00662, EC 3.6.1.9, 3.6.1.-). Catalysed by nucleoside triphosphate diphosphatase: B0X70_04905; nucleoside triphosphate pyrophosphatase: B0X70_20685.
UMP <=> Uridine. UMP + H2O <=> Uridine + Orthophosphate (R00963, EC 3.1.3.5). Catalysed by 5'-nucleotidase: B0X70_08130; 5'/3'-nucleotidase: B0X70_04085; 5'-nucleotidase / UDP-sugar diphosphatase: ushA.
UMP <=> Uracil. UMP + Diphosphate <=> Uracil + 5-Phospho-alpha-D-ribose 1-diphosphate (R00966, EC 2.4.2.9). Catalysed by uracil phosphoribosyltransferase: B0X70_14045.
UMP <=> Uridine. UTP + Uridine <=> UDP + UMP (R00967). Catalysed by uridine kinase: B0X70_08070.
UMP <=> Uridine. GTP + Uridine <=> GDP + UMP (R00968, EC 2.7.1.48). Catalysed by uridine kinase: B0X70_08070.
UMP <=> Uridine. ITP + Uridine <=> IDP + UMP (R00970). Catalysed by uridine kinase: B0X70_08070.
UMP <=> Uridine. dGTP + Uridine <=> dGDP + UMP (R01880). Catalysed by uridine kinase: B0X70_08070.
UMP <=> Uridine. dTTP + Uridine <=> dTDP + UMP (R02097). Catalysed by uridine kinase: B0X70_08070.
UMP <=> Uridine. dCTP + Uridine <=> dCDP + UMP (R02327). Catalysed by uridine kinase: B0X70_08070.
UMP <=> Uridine. dUTP + Uridine <=> dUDP + UMP (R02332). Catalysed by uridine kinase: B0X70_08070.
UMP <=> Uracil. UMP + H2O <=> Uracil + D-Ribose 5-phosphate (R12955, EC 3.2.2.10). Catalysed by pyrimidine/purine-5'-nucleotide nucleosidase: B0X70_03775.
Riboflavin <=> FMN. FMN + H2O <=> Riboflavin + Orthophosphate (R00548, EC 3.1.3.102). Catalysed by FMN hydrolase / 5-amino-6-(5-phospho-D-ribitylamino)uracil phosphatase: B0X70_23425.
Thiamin diphosphate <=> Thiamin monophosphate. Thiamin diphosphate + H2O <=> Thiamin monophosphate + Orthophosphate (R00615, EC 3.6.1.-). Catalysed by ribosome biogenesis GTPase / thiamine phosphate phosphatase: B0X70_23160.
Thiamin diphosphate <=> Thiamin triphosphate. Thiamin diphosphate + ADP <=> Thiamin triphosphate + AMP (R11319, EC 2.7.4.3). Catalysed by adenylate kinase: B0X70_19105.
Inositol 1-phosphate <=> myo-Inositol. Inositol 1-phosphate + H2O <=> myo-Inositol + Orthophosphate (R01185, EC 3.1.3.25). Catalysed by myo-inositol-1(or 4)-monophosphatase: B0X70_16935.
myo-Inositol <=> 2,4,6/3,5-Pentahydroxycyclohexanone. myo-Inositol + NAD+ <=> 2,4,6/3,5-Pentahydroxycyclohexanone + NADH + H+ (R01183, EC 1.1.1.18). Catalysed by myo-inositol 2-dehydrogenase / D-chiro-inositol 1-dehydrogenase: B0X70_09405.

The pathway described above: Metabolic pathways - Photorhabdus akhurstii
KEGG pathway pakh01100
